One subsystem of Path2Models BMID000000141876, a genome-scale metabolic model of Mycoplasma agalactiae (strain PG2): 3 reactions and 2 genes.
The model assigns no subsystems; reactions are grouped by the KEGG pathway of their KEGG reaction, so a group may be only a fragment of its pathway. Arrows are two-way because the pipeline did not curate directions.

1. Hydrogen selenide:NADP+ oxidoreductase, EC 1.8.1.2, 1.8.1.9
   2 H(+) + 3 H2O + 3 NADP(+) + hydrogen selenide <=> 5 H(+) + selenous acid + 3 NADPH  (intracellular)
   Genes: MAG_RS00485 [MAG_0910]

2. Selenomethionine:tRNAMet ligase (AMP-forming), EC 6.1.1.10
   diphosphate(3-) + AMP + Sem-tRNA(Met) <=> L-selenomethionine + ATP + tRNA(Met)  (intracellular)
   Genes: metG [MAG_2060]

3. methaneselenol:NADP+ oxidoreductase, EC 1.8.1.9
   2 H2O + 2 NADP(+) + methylselenol <=> 2 H(+) + Methylselenic acid + 2 NADPH  (intracellular)
   Genes: MAG_RS00485 [MAG_0910]

Subsystem: Selenocompound metabolism